Citric Acid Cycle in Prevotella multiformis DSM 16608
Subsystem of EMBL GEMs Prevotella multiformis DSM 16608, a genome-scale metabolic model of Prevotella multiformis DSM 16608. It holds 5 reactions and 4 genes.
The model file names no subsystems; reactions are grouped by the subsystem or pathway that their identifiers have in BiGG, VMH, KEGG or MetaCyc, so a group may be only a fragment of its pathway.

1. Oxoglutarate dehydrogenase (dihydrolipoamide S-succinyltransferase), EC 2.3.1.61
   CoA + S Succinyldihydrolipoamide → Succinyl-CoA + Dihydrolipoamide  (cytosol)

2. Succinyl-CoA synthetase (ADP-forming), EC 6.2.1.5
   ATP + CoA + Succinate ⇌ ADP + Phosphate + Succinyl-CoA  (cytosol)
   Genes: WP_007368568.1 and sucD [WP_007368569_1]

3. Citrate lyase, EC 4.1.3.6
   Citrate → Acetate + Oxaloacetate  (cytosol)

4. Fumarase, EC 4.2.1.2
   Fumarate + H2O ⇌ L-Malate  (cytosol)
   Genes: WP_007366768.1

5. 2 oxoglutarate decarboxylase, EC 4.1.1.71
   2-Oxoglutarate + H+ → CO2 + Succinic semialdehyde  (cytosol)
   Genes: WP_007366991.1